Gut microbiome atlas model msp_0091: Inositol phosphate metabolism
Organism: Prevotella sp. CAG:604 (metagenomic species pangenome msp_0091)
3 reactions.
The model file names no subsystems; reactions are grouped by the subsystem or pathway that their identifiers have in BiGG, VMH, KEGG or MetaCyc, so a group may be only a fragment of its pathway.

1. myo-Inositol 1-phosphate phosphahydrolase (rxn00881), EC 3.1.3.25
   H2O + Inositol 1-phosphate => Phosphate + H+ + L-Inositol  (cytosol)

2. myo-Inositol 4-phosphate phosphahydrolase (rxn00882), EC 3.1.3.25
   H2O + Inositol 4-phosphate => Phosphate + H+ + L-Inositol  (cytosol)

3. ATP:1-Phosphatidyl-1D-myo-inositol 4-phosphotransferase (rxn06365), EC 2.7.1.67
   ATP + 1-Phosphatidyl-myo-inositol => ADP + Phosphatidylinositol 4-phosphate  (cytosol)